A KEGG organism pathway
Organism: Halomonas sp. NyZ770 (Prokaryotes > Bacteria > other Gammaproteobacteria > Halomonas)
Projected from a reference pathway through KEGG orthologs, so not all of it need apply to this organism.
Only part of this genome's gene assignments is listed here.

Reactions
L-Methionine => S-Adenosyl-L-methionine. Orthophosphate + Diphosphate + S-Adenosyl-L-methionine <=> ATP + L-Methionine + H2O (R00177, EC 2.5.1.6). Catalysed by S-adenosylmethionine synthetase: metK (LG409_00315).
3-Dehydroshikimate => 3,5-Dehydroshikimate. 3-Dehydroshikimate + NADP+ <=> 3,5-Dehydroshikimate + NADPH + H+ (R12885, EC 1.1.1.25). Catalysed by shikimate dehydrogenase: aroE (LG409_14990).

The pathway described above: Biosynthesis of various plant secondary metabolites - Halomonas sp. NyZ770
KEGG pathway hany00999
Class: Metabolism > Biosynthesis of other secondary metabolites
